folate transformations I in Fusobacterium mortiferum ATCC 9817
Subsystem of Generated by homology with MetaCyc database (JunGeng/Microbiota-D3), a genome-scale metabolic model of Fusobacterium mortiferum ATCC 9817. It holds 6 reactions and 6 genes.

reaction | equation | compartment | EC | gene rule | PMID
HOMOCYSMETB12-RXN: cob(I)alamin-dependent methionine synthase | 5-METHYL-THF-GLU-N + L-homocysteine -> L-methionine + H4PteGlun | system | 2.1.1.13 | WP_106991881.1 | -
GLYOHMETRANS-RXN: serine hydroxymethyltransferase;5,10-methylenetetrahydrofolate:glycine hydroxymethyltransferase | L-serine + H4PteGlun <-> glycine + (-)CH2H4folate + H2O | system | 2.1.2.1 | glyA | -
1.5.1.20-RXN: 5,10-methylenetetrahydrofolate reductase;methylene tetrahydrofolate reductase | (-)CH2H4folate + NADH + H+ -> 5-METHYL-THF-GLU-N + NAD+ | system | 1.5.1.20 | metF or C4N19_RS02860 | -
METHYLENETHFDEHYDROG-NADP-RXN: NADP-dependent methylene tetrahydrofolate dehydrogenase;NADP+-dependent methylenetetrahydrofolate dehydrogenase;NADP-dependent methylenetetrahydrofolate dehydrogenase;5,10-methylenetetrahydrofolate:NADP+ oxidoreductase | (-)CH2H4folate + NADP+ <-> 5-10-METHENYL-THF-GLU-N + NADPH | system | 1.5.1.5 | folD | -
METHENYLTHFCYCLOHYDRO-RXN: methenyl tetrahydrofolate cyclohydrolase;methenyltetrahydrofolate cyclohydrolase;5,10-methenyltetrahydrofolate 5-hydrolase (decyclizing);5,10-methenyl-tetrahydropteroyl-[gamma-Glu] 5-hydrolase (decyclizing) | 5-10-METHENYL-THF-GLU-N + H2O <-> FORMYL-THF-GLU-N + H+ | system | 3.5.4.9 | folD | -
FORMATETHFLIG-RXN: formate--tetrahydrofolate ligase;formate:tetrahydrofolate ligase;formyltetrahydrofolate synthetase;formate:tetrahydropteroylpolyglutamate ligase;formate-tetrahydrofolate ligase | ATP + formate + H4PteGlun <-> ADP + FORMYL-THF-GLU-N + phosphate | system | 6.3.4.3 | C4N19_RS11480 | -

Genes: WP_106991881.1, glyA, C4N19_RS11480, metF, C4N19_RS02860, folD